Purine and Pyrimidine Biosynthesis in Prochlorococcus marinus subsp. marinus str. CCMP1375
Subsystem of No description (dengxiao01/model_contorl), a genome-scale metabolic model of Prochlorococcus marinus subsp. marinus str. CCMP1375. It holds 11 reactions and 11 genes.
The model file names no subsystems; reactions are grouped by the subsystem or pathway that their identifiers have in BiGG, VMH, KEGG or MetaCyc, so a group may be only a fragment of its pathway.

- N(2)-formyl-N(1)-(5-phospho-beta-D-ribosyl)glycinamide + H(+) + ADP + phosphate <-> N(1)-(5-phospho-beta-D-ribosyl)glycinamide + formate + ATP in the generic compartment 1. mnxr166374 (EC 2.1.2.-, 6.3.1.21), encoded by purT;Pro_1184. Rhea 24829, 24830; KEGG R06974; MetaNetX MNXR166374.
- IMP + H2O <-> 5-formamido-1-(5-phospho-D-ribosyl)imidazole-4-carboxamide in the generic compartment 1. mnxr188247 (EC 2.1.2.3, 3.5.4.10), encoded by purH;Pro_0298. Rhea 18445, 18446; KEGG R01127; MetaNetX MNXR188247.
- (6S)-10-formyltetrahydrofolate + 5-amino-1-(5-phospho-beta-D-ribosyl)imidazole-4-carboxamide <-> (6S)-5,6,7,8-tetrahydrofolate + 5-formamido-1-(5-phospho-D-ribosyl)imidazole-4-carboxamide in the generic compartment 1. mnxr190625 (EC 2.1.2.3), encoded by purH;Pro_0298. Rhea 22192, 22193; KEGG R04560; MetaNetX MNXR190625.
- orotidine 5'-phosphate + H(+) <-> UMP + CO2 in the generic compartment 1. mnxr188594 (EC 4.1.1.23), encoded by pyrF;Pro_1409. Rhea 11596, 11597; KEGG R00965; MetaNetX MNXR188594.
- orotidine 5'-phosphate + diphosphate <-> 5-phospho-alpha-D-ribose 1-diphosphate + orotate in the generic compartment 1. mnxr188600 (EC 2.4.2.10), encoded by pyrE;Pro_0307. Rhea 10380, 10381; KEGG R01870; MetaNetX MNXR188600.
- L-aspartate + carbamoyl phosphate <-> H(+) + N-carbamoyl-L-aspartate + phosphate in the generic compartment 1. mnxr192558 (EC 2.1.3.2), encoded by pyrB;Pro_0262. Rhea 20013, 20014; KEGG R01397; MetaNetX MNXR192558.
- IMP + GTP + L-aspartate + 2 H(+) <-> GDP + N6-(1,2-Dicarboxyethyl)-AMP + phosphate in the generic compartment 1. mnxr192666 (EC 6.3.4.4), encoded by purA;Pro_0506. Rhea 15753, 15754; KEGG R01135; MetaNetX MNXR192666.
- 2-formamido-N(1)-(5-O-phospho-beta-D-ribosyl)acetamidine + ATP <-> 5-amino-1-(5-phospho-beta-D-ribosyl)imidazole + H(+) + ADP + phosphate in the generic compartment 1. mnxr108734 (EC 6.3.3.1), encoded by purM;Pro_1745. Rhea 23032, 23033; KEGG R04208; MetaNetX MNXR108734.
- N(2)-formyl-N(1)-(5-phospho-beta-D-ribosyl)glycinamide + L-glutamine + ATP + H2O <-> 2-formamido-N(1)-(5-O-phospho-beta-D-ribosyl)acetamidine + H(+) + ADP + L-glutamate + phosphate in the generic compartment 1. mnxr165854 (EC 6.3.5.3), encoded by purL;Pro_0003 or purQ;Pro_0854. Rhea 17129, 17130; KEGG R04463; MetaNetX MNXR165854.
- GMP + diphosphate + 2 H(+) + AMP + L-glutamate <-> XMP + L-glutamine + ATP + H2O in the generic compartment 1. mnxr188149 (EC 6.3.5.2), encoded by guaA;Pro_0038. Rhea 11680, 11681; KEGG R01231; MetaNetX MNXR188149.
- UTP + L-glutamine + ATP + H2O <-> CTP + 2 H(+) + ADP + L-glutamate + phosphate in the generic compartment 1. mnxr190850 (EC 6.3.4.2), encoded by pyrG;Pro_1853. Rhea 26426, 26427; KEGG R00573; MetaNetX MNXR190850.

Genes: purM;Pro_1745, purL;Pro_0003, purQ;Pro_0854, purT;Pro_1184, guaA;Pro_0038, purH;Pro_0298, pyrF;Pro_1409, pyrE;Pro_0307, pyrG;Pro_1853, pyrB;Pro_0262, purA;Pro_0506